One subsystem of 2_Group2_ENRICHMENT (AuReMe/MeneVal), a genome-scale metabolic model of an organism or community that the file does not name: 3 reactions and 11 genes.
The model file names no subsystems; reactions are grouped by the subsystem or pathway that their identifiers have in BiGG, VMH, KEGG or MetaCyc, so a group may be only a fragment of its pathway.

1. Isocitrate lyase
   D-threo-isocitrate <=> succinate + glyoxylate  (cytosol)
   Genes: c4972

2. Succinate dehydrogenase flavoprotein subunit
   succinate + an electron-transfer quinone <=> fumarate + an electron-transfer quinol  (cytosol)
   Genes: (c5241) or (c5242) or (c0802) or (c0801) or (c0131) or (c0798) or (c5239) or (c0800) or (c5240)

3. 2-Oxoglutarate carboxy-lyase
   2-oxoglutarate + H+ => succinate semialdehyde + CO2  (cytosol)
   Genes: c2808

Subsystem: TCA cycle IV (2-oxoglutarate decarboxylase)